2702.514 (emmamglass/bacterialvaginosis_interactions): Biosynthesis of unsaturated fatty acids
Organism: Gardnerella vaginalis
11 reactions and 2 genes.
The model file names no subsystems; reactions are grouped by the subsystem or pathway that their identifiers have in BiGG, VMH, KEGG or MetaCyc, so a group may be only a fragment of its pathway.
The model names genes by KEGG entries, such as sper:EW093_07135. These are probably homologs, not this organism's own genes.

1. rxn11714, EC 3.1.2.2
   (5Z,8Z,11Z,14Z,17Z)-Icosapentaenoyl-CoA + H2O => Eicosapentaenoic acid + CoA + H+  (cytosol)
   Genes: sper:EW093_07135

2. rxn11717, EC 3.1.2.2
   8,11,14-Icosatrienoyl-CoA + H2O => 8,11,14-Icosatrienoate + CoA + H+  (cytosol)
   Genes: sper:EW093_07135

3. Arachidoyl-Coa Hydrolase, EC 3.1.2.2
   Icosanoyl-CoA + H2O => Arachidic acid + CoA + H+  (cytosol)
   Genes: sper:EW093_07135

4. Oleoyl-CoA hydrolase, EC 3.1.2.-, 3.1.2.2
   Oleoyl-CoA + H2O => Oleate + CoA + H+  (cytosol)
   Genes: sper:EW093_07135

5. rxn11713, EC 3.1.2.2
   alpha-Linolenoyl-CoA + H2O => Linolenate + CoA + H+  (cytosol)
   Genes: sper:EW093_07135

6. Stearoyl-CoA hydrolase, EC 3.1.2.2
   strcoa + H2O => ocdca + CoA + H+  (cytosol)
   Genes: sper:EW093_07135

7. rxn11715, EC 3.1.2.2
   (4Z,7Z,10Z,13Z,16Z,19Z)-Docosahexaenoyl-CoA + H2O => Docosahexaenoic acid + CoA + H+  (cytosol)
   Genes: sper:EW093_07135

8. LINOLEOYL-RXN, EC 3.1.2.-, 3.1.2.2
   Linoleoyl-CoA + H2O => Linoleate + CoA + H+  (cytosol)
   Genes: sper:EW093_07135

9. rxn11716, EC 3.1.2.2
   gamma-Linolenoyl-CoA + H2O => Gamolenic acid + CoA + H+  (cytosol)
   Genes: sper:EW093_07135

10. R08183, EC 3.1.2.2
   Arachidonyl-CoA + H2O => Arachidonate + CoA + H+  (cytosol)
   Genes: sper:EW093_07135

11. rxn07573, EC 1.1.1.-
   3-Oxostearoyl-CoA + NADPH + H+ <=> 3-Hydroxystearoyl-CoA + NADP  (cytosol)
   Genes: gvh:HMPREF9231_0565

Genes: sper:EW093_07135, gvh:HMPREF9231_0565